Terpenoid backbone biosynthesis in Collinsella intestinalis (metagenomic species pangenome msp_0946)
Subsystem of Gut microbiome atlas model msp_0946, a genome-scale metabolic model of Collinsella intestinalis (metagenomic species pangenome msp_0946). It holds 17 reactions.
The model file names no subsystems; reactions are grouped by the subsystem or pathway that their identifiers have in BiGG, VMH, KEGG or MetaCyc, so a group may be only a fragment of its pathway.

1. (R)-Mevalonate:NADP+ oxidoreductase (CoA acylating), EC 1.1.1.34
   2 NADP + CoA + Mevalonic acid <-> 2 NADPH + 2 H+ + HMG-CoA  (cytosol)

2. ATP:(R)-mevalonate 5-phosphotransferase, EC 2.7.1.36
   ATP + Mevalonic acid -> ADP + 5-phosphomevalonate  (cytosol)

3. ATP:(R)-5-phosphomevalonate phosphotransferase, EC 2.7.4.2
   ATP + 5-phosphomevalonate <-> ADP + 5-diphosphomevalonate  (cytosol)

4. ATP:(R)-5-diphosphomevalonate carboxy-lyase (dehydrating), EC 4.1.1.33
   ATP + 5-diphosphomevalonate -> ADP + Phosphate + CO2 + Isopentenyldiphosphate  (cytosol)

5. Isopentenyl-diphosphate delta3-delta2-isomerase, EC 5.3.3.2
   Isopentenyldiphosphate <-> DMAPP  (cytosol)

6. Dimethylallyl-diphosphate:isopentenyl-diphosphate, EC 2.5.1.1, 2.5.1.10, 2.5.1.29
   Isopentenyldiphosphate + DMAPP -> PPi + Geranyldiphosphate  (cytosol)

7. Geranyl-diphosphate:isopentenyl-diphosphate geranyltrans-transferase, EC 2.5.1.1, 2.5.1.10, 2.5.1.29
   Isopentenyldiphosphate + Geranyldiphosphate -> PPi + Farnesyldiphosphate  (cytosol)

8. trans,trans-Farnesyl-diphosphate:isopentenyl-diphosphate, EC 2.5.1.29
   Isopentenyldiphosphate + Farnesyldiphosphate -> PPi + Geranylgeranyl diphosphate  (cytosol)

9. decaprenyl synthase, EC 2.5.1.91
   7 Isopentenyldiphosphate + Farnesyldiphosphate -> 7 PPi + all trans Decaprenyl diphosphate  (cytosol)

10. di-trans,poly-cis-Decaprenyl-diphosphate:isopentenyl-diphosphate, EC 2.5.1.31
   7 Isopentenyldiphosphate + trans,trans,cis-Geranylgeranyl diphosphate -> 7 PPi + Bactoprenyl diphosphate  (cytosol)

11. CTP: 2-C-Methyl-D-erythritol 4-phosphate cytidylyltransferase, EC 2.7.7.60
   CTP + 2-C-methyl-D-erythritol4-phosphate <-> PPi + 4--cytidine5-diphospho-2-C-methyl-D-erythritol  (cytosol)

12. ATP: 4-(Cytidine 5'-diphospho)-2-C-methyl-D-erythritol, EC 2.7.1.148
   ATP + 4--cytidine5-diphospho-2-C-methyl-D-erythritol <-> ADP + 2-phospho-4--cytidine5-diphospho-2-C-methyl-D-erythritol  (cytosol)

13. 2-Phospho-4-(cytidine 5'-diphospho)-2-C-methyl-D-erythritol, EC 4.6.1.12
   CMP + 2-C-methyl-D-erythritol2-4-cyclodiphosphate -> 2-phospho-4--cytidine5-diphospho-2-C-methyl-D-erythritol  (cytosol)

14. 1-Deoxy-D-xylulose-5-phosphate isomeroreductase, EC 1.1.1.267
   NADP + 2-C-methyl-D-erythritol4-phosphate <-> NADPH + H+ + 1-deoxy-D-xylulose5-phosphate  (cytosol)

15. (E)-4-hydroxy-3-methylbut-2-en-1-yl-diphosphate:oxidized ferredoxinoxidoreductase (hydrating), EC 1.17.7.1
   2-C-methyl-D-erythritol2-4-cyclodiphosphate + 2 Reducedferredoxin <-> H2O + 1-Hydroxy-2-methyl-2-butenyl 4-diphosphate + 2 Oxidizedferredoxin  (cytosol)

16. isopentenyl-diphosphate:NAD(P)+ oxidoreductase, EC 1.17.1.2
   NADPH + H+ + 1-Hydroxy-2-methyl-2-butenyl 4-diphosphate -> H2O + NADP + Isopentenyldiphosphate  (cytosol)

17. 1-hydroxy-2-methyl-2-(E)-butenyl 4-diphosphate reductase (dmpp), EC 1.17.1.2
   NADH + H+ + 1-Hydroxy-2-methyl-2-butenyl 4-diphosphate -> H2O + NAD + DMAPP  (cytosol)